One subsystem of modelPP_PH20 (edkerk/pcSecYeastSpecies), a genome-scale metabolic model of Komagataella phaffii GS115: 7 reactions.
The model file names no subsystems; reactions are grouped by the subsystem or pathway that their identifiers have in BiGG, VMH, KEGG or MetaCyc, so a group may be only a fragment of its pathway.

1. N-acetylputrescine: oxygen oxireductase (deaminating), EC 1.4.3.4
   H2O + Oxygen + N-Acetylputrescine => Ammonium + H2O2 + N4-Acetylaminobutanal  (cytoplasm)

2. N4-Acetylaminobutanal:NAD+ oxidoreductase, EC 1.2.1.3
   H2O + NAD+ + N4-Acetylaminobutanal => 2 H+ + NADH + 4-Acetamidobutanoate  (cytoplasm)

3. carbamoyl-phosphate synthase (glutamine-hydrolysing), nuclear, EC 6.3.5.5
   2 ATP + H2O + Bicarbonate + L-Glutamine => 2 ADP + 2 H+ + Phosphate + L-Glutamate + Carbamoyl phosphate  (nucleus)

4. Spermidine acetyltransferase, EC 2.3.1.57
   Acetyl-CoA + Spermidine => H+ + CoA + N1-Acetylspermidine  (cytoplasm)

5. methylthioadenosine nucleosidase, EC 3.2.2.16, 3.2.2.9
   H2O + 5-Methylthioadenosine => Adenine + 5-Methylthio-D-ribose  (cytoplasm)

6. 5-methylthioribose kinase, EC 2.7.1.100
   ATP + 5-Methylthio-D-ribose <=> H+ + ADP + 5-Methylthio-5-deoxy-D-ribose 1-phosphate  (cytoplasm)

7. L-Proline,2-oxoglutarate:oxygen oxidoreductase (4-hydroxylating) (ER), EC 1.14.11, 1.14.11.2
   2-Oxoglutarate + Oxygen + L-Proline <=> CO2 + Succinate + trans-4-Hydroxy-L-proline  (cytoplasm)

Subsystem: Arginine and proline metabolism